# Cardiolipin Biosynthesis CL(18:1(11Z)/16:0/22:5(4Z,7Z,10Z,13Z,16Z)/18:1(11Z)) (SMP0093915, PW094936)

Organism: Rattus norvegicus
Category: Metabolic

## Description
Cardiolipin (CL) is an important component of the inner mitochondrial membrane where it constitutes about 20% of the total lipid composition. It is essential for the optimal function of numerous enzymes that are involved in mitochondrial energy metabolism (Wikipedia). Cardiolipin biosynthesis occurs mainly in the mitochondria, but there also exists an alternative synthesis route for CDP-diacylglycerol that takes place in the endoplasmic reticulum. This second route may supplement this pathway. All membrane-localized enzymes are coloured dark green in the image. First, dihydroxyacetone phosphate (or glycerone phosphate) from glycolysis is used by the cytosolic enzyme glycerol-3-phosphate dehydrogenase [NAD(+)] to synthesize sn-glycerol 3-phosphate. Second, the mitochondrial outer membrane enzyme glycerol-3-phosphate acyltransferase esterifies an acyl-group to the sn-1 position of sn-glycerol 3-phosphate to form 1-acyl-sn-glycerol 3-phosphate (lysophosphatidic acid or LPA). Third, the enzyme 1-acyl-sn-glycerol-3-phosphate acyltransferase converts LPA into phosphatidic acid (PA or 1,2-diacyl-sn-glycerol 3-phosphate) by esterifying an acyl-group to the sn-2 position of the glycerol backbone. PA is then transferred to the inner mitochondrial membrane to continue cardiolipin synthesis. Fourth, magnesium-dependent phosphatidate cytidylyltransferase catalyzes the conversion of PA into CDP-diacylglycerol. Fifth, CDP-diacylglycerol--glycerol-3-phosphate 3-phosphatidyltransferase synthesizes phosphatidylglycerophosphate (PGP). Sixth, phosphatidylglycerophosphatase and protein-tyrosine phosphatase dephosphorylates PGP to form phosphatidylglycerol (PG). Last, cardiolipin synthase catalyzes the synthesis of cardiolipin by transferring a phosphatidyl group from a second CDP-diacylglycerol to PG. It requires a divalent metal cation cofactor.

## Reactions
1. NADH + Dihydroxyacetone phosphate + Hydrogen Ion => NAD + Glycerol 3-phosphate; enzyme: Glycerol-3-phosphate dehydrogenase [NAD(+)], cytoplasmic (Gpd1l)
2. Glycerol 3-phosphate + cis-Vaccenoyl-CoA => Coenzyme A + LPA(18:1(11Z)/0:0); enzyme: Glycerol-3-phosphate acyltransferase 2, mitochondrial (Gpat2)
3. Palmityl-CoA + LPA(18:1(11Z)/0:0) => Coenzyme A + PA(18:1(11Z)/16:0); enzyme: 1-acylglycerol-3-phosphate O-acyltransferase 1
4. Transport: PA(18:1(11Z)/16:0) [Mitochondrial Outer Membrane] => PA(18:1(11Z)/16:0) [Mitochondrial Inner Membrane]
5. Cytidine triphosphate + PA(18:1(11Z)/16:0) => CDP-DG(18:1(11Z)/16:0) + Pyrophosphate; enzyme: Phosphatidate cytidylyltransferase (Cds2); EC 2.7.7.41
6. CDP-DG(18:1(11Z)/16:0) + Glycerol 3-phosphate => Cytidine monophosphate + PGP(18:1(11Z)/16:0); enzyme: CDP-diacylglycerol--glycerol-3-phosphate 3-phosphatidyltransferase (Pgs1); EC 2.7.8.5
7. Water + PGP(18:1(11Z)/16:0) => PG(18:1(11Z)/16:0) + Phosphate; enzyme: Phosphatidylglycerophosphatase and protein-tyrosine phosphatase 1 (Ptpmt1)
8. PG(18:1(11Z)/16:0) + CDP-DG(22:5(4Z,7Z,10Z,13Z,16Z)/18:1(11Z)) => CL(18:1(11Z)/16:0/22:5(4Z,7Z,10Z,13Z,16Z)/18:1(11Z)) + Cytidine monophosphate; enzyme: Cardiolipin synthase (CMP-forming) (Crls1)

## Linked pathways
Glycolysis via Dihydroxyacetone phosphate

## Proteins
Phosphatidate cytidylyltransferase (Cds2, G3V8W2); Phosphatidylglycerophosphatase and protein-tyrosine phosphatase 1 (Ptpmt1, G3V7B6); CDP-diacylglycerol--glycerol-3-phosphate 3-phosphatidyltransferase (Pgs1, D4A5W8); Cardiolipin synthase (CMP-forming) (Crls1, Q5U2V5); Glycerol-3-phosphate dehydrogenase [NAD(+)] (Gpd1l, D3ZAP9); Glycerol-3-phosphate acyltransferase 2, mitochondrial (Gpat2, D3ZI76); 1-acylglycerol-3-phosphate O-acyltransferase 1

## Metabolites
CDP-DG(18:1(11Z)/16:0); CDP-DG(22:5(4Z,7Z,10Z,13Z,16Z)/18:1(11Z)); CL(18:1(11Z)/16:0/22:5(4Z,7Z,10Z,13Z,16Z)/18:1(11Z)); Coenzyme A; Cytidine monophosphate; Cytidine triphosphate; Dihydroxyacetone phosphate; Glycerol 3-phosphate; Hydrogen Ion; LPA(18:1(11Z)/0:0); NAD; NADH; PA(18:1(11Z)/16:0); PG(18:1(11Z)/16:0); PGP(18:1(11Z)/16:0); Palmityl-CoA; Phosphate; Pyrophosphate; Water; cis-Vaccenoyl-CoA